Lactobacillus paracasei subsp. paracasei CNCM I-2877 (Tjmoutinho/Lactobacillus): Glycerophospholipid metabolism
Organism: Lacticaseibacillus paracasei subsp. paracasei
10 reactions and 11 genes.
The model file names no subsystems; reactions are grouped by the subsystem or pathway that their identifiers have in BiGG, VMH, KEGG or MetaCyc, so a group may be only a fragment of its pathway.

1. sn-Glycero-3-phosphocholine glycerophosphohydrolase (rxn00758_c), EC 3.1.4.2, 3.1.4.46
   H2O + Glycerophosphocholine → H+ + Glycerol-3-phosphate + Choline  (cytosol)
   Genes: 1256195_._3_._peg_._2009 or 1256195_._3_._peg_._2010 or 1256195_._3_._peg_._266 or 1256195_._3_._peg_._445

2. sn-Glycerol-3-phosphate:NADP+ 2-oxidoreductase (rxn00612_c), EC 1.1.1.94
   NADP + Glycerol-3-phosphate ⇌ NADPH + H+ + Glycerone-phosphate  (cytosol)
   Genes: 1256195_._3_._peg_._1495 or 1256195_._3_._peg_._1495

3. sn-Glycerol-3-phosphate:NAD+ 2-oxidoreductase (rxn00611_c), EC 1.1.1.8, 1.1.1.94
   NAD + Glycerol-3-phosphate ⇌ NADH + H+ + Glycerone-phosphate  (cytosol)
   Genes: 1256195_._3_._peg_._1495 or 1256195_._3_._peg_._1495

4. Acyl-CoA:glycerone-phosphate O-acyltransferase (rxn05919_c), EC 2.3.1.42
   Glycerone-phosphate + Acyl-CoA ⇌ CoA + Acylglycerone phosphate  (cytosol)
   Genes: 1256195_._3_._peg_._2174

5. sn-Glycerol-3-phosphate:(acceptor) 2-oxidoreductase (rxn00616_c), EC 1.1.5.3, 1.1.99.5
   FAD + H+ + Glycerol-3-phosphate ⇌ Glycerone-phosphate + FADH2  (cytosol)
   Genes: 1256195_._3_._peg_._1900

6. sn-Glycero-3-phosphoethanolamine glycerophosphohydrolase (rxn01073_c), EC 3.1.4.2, 3.1.4.46
   H2O + Glycerophosphoethanolamine ⇌ H+ + Glycerol-3-phosphate + Aminoethanol  (cytosol)
   Genes: 1256195_._3_._peg_._2009 or 1256195_._3_._peg_._2010 or 1256195_._3_._peg_._266 or 1256195_._3_._peg_._445

7. CTP:sn-glycerol-3-phosphate cytidylyltransferase (rxn00621_c), EC 2.7.7.39
   CTP + Glycerol-3-phosphate → PPi + CDPglycerol  (cytosol)

8. ethanolamine ammonia-lyase (acetaldehyde-forming) (rxn00539_c), EC 4.3.1.7
   Aminoethanol ⇌ NH3 + Acetaldehyde  (cytosol)
   Genes: 1256195_._3_._peg_._2677

9. ATP:choline phosphotransferase (rxn00751_c), EC 2.7.1.32
   ATP + Choline ⇌ ADP + H+ + Phosphocholine  (cytosol)
   Genes: 1256195_._3_._peg_._2335 or 1256195_._3_._peg_._2336

10. CTP:ethanolamine-phosphate cytidylyltransferase (rxn01479_c), EC 2.7.7.14
   CTP + Phosphoethanolamine ⇌ PPi + CDPethanolamine  (cytosol)
   Genes: 1256195_._3_._peg_._828

Genes: 1256195_._3_._peg_._2677, 1256195_._3_._peg_._1495, 1256195_._3_._peg_._2009, 1256195_._3_._peg_._2010, 1256195_._3_._peg_._266, 1256195_._3_._peg_._445, 1256195_._3_._peg_._828, 1256195_._3_._peg_._2335, 1256195_._3_._peg_._2336, 1256195_._3_._peg_._2174, 1256195_._3_._peg_._1900